A KEGG organism pathway
Organism: Entamoeba histolytica (Eukaryotes > Protists > Amoebozoa > Entamoeba)
Genes are placed on KEGG's reference pathway by orthology. The organism may not use every step.

Reaction sequence 1 (genes listed for only part of it)
1. CO2 + D-Ribulose 1,5-bisphosphate <=> 3-Phospho-D-glycerate. Reaction R00024. No gene is listed for this step.
2. 3-Phospho-D-glycerate <=> 3-Phospho-D-glyceroyl phosphate. ATP + 3-Phospho-D-glycerate <=> ADP + 3-Phospho-D-glyceroyl phosphate (R01512, EC 2.7.2.3). Catalysed by phosphoglycerate kinase: 75.t00020 (EHI_188180).
3. 3-Phospho-D-glyceroyl phosphate <=> D-Glyceraldehyde 3-phosphate. D-Glyceraldehyde 3-phosphate + Orthophosphate + NAD+ <=> 3-Phospho-D-glyceroyl phosphate + NADH + H+ (R01061, EC 1.2.1.12). Catalysed by glyceraldehyde 3-phosphate dehydrogenase (phosphorylating): 224.t00017 (EHI_008200), 12.t00040 (EHI_167320), 55.t00032 (EHI_187020).
4. D-Glyceraldehyde 3-phosphate <=> Glycerone phosphate (R01015, EC 5.3.1.1). Catalysed by triosephosphate isomerase (TIM): 202.t00008 (EHI_056480).
5. D-Glyceraldehyde 3-phosphate + Glycerone phosphate <=> D-Fructose 1,6-bisphosphate. D-Fructose 1,6-bisphosphate <=> Glycerone phosphate + D-Glyceraldehyde 3-phosphate (R01068, EC 4.1.2.13). Catalysed by fructose-bisphosphate aldolase, class II: 223.t00001 (EHI_098570).
6. D-Fructose 1,6-bisphosphate <=> D-Fructose 6-phosphate. Reaction R00762. No gene is listed for this step.
7. D-Fructose 6-phosphate + D-Glyceraldehyde 3-phosphate <=> D-Erythrose 4-phosphate + D-Xylulose 5-phosphate (R01067, EC 2.2.1.1). Catalysed by transketolase: 196.t00020 (EHI_002160), 382.t00004 (EHI_011410), EHI_177870.
8. D-Erythrose 4-phosphate + Glycerone phosphate <=> Sedoheptulose 1,7-bisphosphate. Sedoheptulose 1,7-bisphosphate <=> Glycerone phosphate + D-Erythrose 4-phosphate (R01829, EC 4.1.2.13). Catalysed by fructose-bisphosphate aldolase, class II: 223.t00001.
9. From the product of step 7: D-Erythrose 4-phosphate + D-Fructose 6-phosphate <=> Sedoheptulose 7-phosphate + D-Glyceraldehyde 3-phosphate. Reaction R08575. No gene is listed for this step.
10. From the product of step 8: Sedoheptulose 1,7-bisphosphate <=> Sedoheptulose 7-phosphate. Reaction R01845. No gene is listed for this step.
11. Sedoheptulose 7-phosphate + D-Glyceraldehyde 3-phosphate <=> D-Ribose 5-phosphate + D-Xylulose 5-phosphate (R01641, EC 2.2.1.1). Catalysed by transketolase: 196.t00020, 382.t00004, EHI_177870.
12. D-Ribose 5-phosphate <=> D-Ribulose 5-phosphate (R01056, EC 5.3.1.6). Catalysed by ribose 5-phosphate isomerase B: 156.t00004 (EHI_176150).
13. From the product of step 11: D-Xylulose 5-phosphate <=> D-Ribulose 5-phosphate. D-Ribulose 5-phosphate <=> D-Xylulose 5-phosphate (R01529, EC 5.1.3.1). Catalysed by ribulose-phosphate 3-epimerase: 53.t00013 (EHI_006900).
14. D-Ribulose 5-phosphate <=> D-Ribulose 1,5-bisphosphate. Reaction R01523. No gene is listed for this step.

Reaction sequence 2 (genes listed for only part of it)
1. beta-D-Glucose 6-phosphate <=> D-Glucono-1,5-lactone 6-phosphate. Reaction R02736 or R10907. No gene is listed for this step.
2. D-Glucono-1,5-lactone 6-phosphate <=> 6-Phospho-D-gluconate. Reaction R02035. No gene is listed for this step.
3. 6-Phospho-D-gluconate <=> D-Ribulose 5-phosphate. Reaction R01528 or R10221. No gene is listed for this step.
4. D-Ribulose 5-phosphate <=> D-Xylulose 5-phosphate. Reaction R01529 (53.t00013), as in step 13 of reaction sequence 1.
5. From the product of step 3: D-Ribulose 5-phosphate <=> D-Ribose 5-phosphate. Reaction R01056 (156.t00004), as in step 12 of reaction sequence 1.
6. D-Ribose 5-phosphate + D-Xylulose 5-phosphate <=> Sedoheptulose 7-phosphate + D-Glyceraldehyde 3-phosphate. Reaction R01641 (196.t00020, 382.t00004, EHI_177870), as in step 11 of reaction sequence 1.
7. Sedoheptulose 7-phosphate + D-Glyceraldehyde 3-phosphate <=> D-Erythrose 4-phosphate + D-Fructose 6-phosphate. Reaction R08575. No gene is listed for this step.
8. D-Erythrose 4-phosphate + D-Xylulose 5-phosphate <=> D-Fructose 6-phosphate + D-Glyceraldehyde 3-phosphate. Reaction R01067 (196.t00020, 382.t00004, EHI_177870), as in step 7 of reaction sequence 1.
9. D-Fructose 6-phosphate <=> alpha-D-Glucose 6-phosphate. alpha-D-Glucose 6-phosphate <=> D-Fructose 6-phosphate (R13199, EC 5.3.1.9). Catalysed by glucose-6-phosphate isomerase: 209.t00016 (EHI_047730).
10. alpha-D-Glucose 6-phosphate <=> beta-D-Glucose 6-phosphate (R02739, EC 5.3.1.9). Catalysed by glucose-6-phosphate isomerase: 209.t00016.

Further reactions
Acetaldehyde <=> Acetyl-CoA. Acetaldehyde + CoA + NAD+ <=> Acetyl-CoA + NADH + H+ (R00228, EC 1.2.1.10). Catalysed by acetaldehyde dehydrogenase / alcohol dehydrogenase: EHI_024240, 124.t00001 (EHI_150490), 22.t00022 (EHI_160940).
Pyruvate <=> Phosphoenolpyruvate. ATP + Pyruvate + Orthophosphate <=> AMP + Phosphoenolpyruvate + Diphosphate (R00206, EC 2.7.9.1). Catalysed by pyruvate, orthophosphate dikinase: 3.t00080 (EHI_009530).
Oxaloacetate <=> (S)-Malate. (S)-Malate + NAD+ <=> Oxaloacetate + NADH + H+ (R00342, EC 1.1.1.37). Catalysed by malate dehydrogenase: 195.t00006 (EHI_030810), 24.t00003 (EHI_152670); malate dehydrogenase: 8.t00059 (EHI_067860).
2-Oxoglutarate <=> L-Glutamate. L-Glutamate + NADP+ + H2O <=> 2-Oxoglutarate + Ammonia + NADPH + H+ (R00248, EC 1.4.1.13). Catalysed by glutamate synthase (NADPH) small chain: 5.t00071 (EHI_110520).
D-Glycerate <=> 2-Phospho-D-glycerate. D-Glycerate + ATP <=> 2-Phospho-D-glycerate + ADP (R08572, EC 2.7.1.165). Catalysed by glycerate 2-kinase: 250.t00007 (EHI_196910).
2-Phospho-D-glycerate <=> Phosphoenolpyruvate. 2-Phospho-D-glycerate <=> Phosphoenolpyruvate + H2O (R00658, EC 4.2.1.11). Catalysed by enolase 1/2/3: 337.t00001 (EHI_130700).
Pyruvate <=> L-Alanine. L-Alanine + 2-Oxoglutarate <=> Pyruvate + L-Glutamate (R00258, EC 2.6.1.2). Catalysed by alanine transaminase: 24.t00016 (EHI_096750), 233.t00009 (EHI_159710).
Acetate <=> Acetyl phosphate. ATP + Acetate <=> ADP + Acetyl phosphate (R00315, EC 2.7.2.1). Catalysed by acetate kinase: 19.t00045 (EHI_170010).
(2R)-O-Phospho-3-sulfolactate <=> (2R)-3-Sulfolactate. (2R)-O-Phospho-3-sulfolactate + H2O <=> (2R)-3-Sulfolactate + Orthophosphate (R05789, EC 3.1.3.71). Catalysed by 2-phosphosulfolactate phosphatase: 87.t00023 (EHI_199080).
(2R)-3-Sulfolactate <=> 3-Sulfopyruvate. (2R)-3-Sulfolactate + NAD+ <=> 3-Sulfopyruvate + NADH + H+ (R07136, EC 1.1.1.37). Catalysed by malate dehydrogenase: 195.t00006, 24.t00003; malate dehydrogenase: 8.t00059.
D-Fructose 6-phosphate <=> D-Fructose 1,6-bisphosphate. ATP + D-Fructose 6-phosphate <=> ADP + D-Fructose 1,6-bisphosphate (R00756, EC 2.7.1.11). Catalysed by 6-phosphofructokinase 1: 85.t00007 (EHI_103590), 74.t00023 (EHI_163630), 12.t00038 (EHI_187040).
Sulfate <=> Adenylyl sulfate. ATP + Sulfate <=> Diphosphate + Adenylyl sulfate (R00529, EC 2.7.7.4). Catalysed by sulfate adenylyltransferase: 79.t00002 (EHI_197160).
Acetaldehyde <=> Acetate. Acetaldehyde + NAD+ + H2O <=> Acetate + NADH + H+ (R00710, EC 1.2.1.3). Catalysed by aldehyde dehydrogenase (NAD+): 11.t00020 (EHI_042140).
Pyruvate <=> Phosphoenolpyruvate. ATP + Pyruvate <=> ADP + Phosphoenolpyruvate (R00200, EC 2.7.1.40). Catalysed by pyruvate kinase: 345.t00008 (EHI_098420).
L-Glutamate <=> L-Glutamine. 2 L-Glutamate + NADP+ <=> L-Glutamine + 2-Oxoglutarate + NADPH + H+ (R00114, EC 1.4.1.13). Catalysed by glutamate synthase (NADPH) small chain: 5.t00071.
L-Glutamate <=> 2-Oxoglutarate. L-Glutamate + NAD+ + H2O <=> 2-Oxoglutarate + Ammonia + NADH + H+ (R00243, EC 1.4.1.2). Catalysed by glutamate dehydrogenase: 377.t00001 (EHI_075150).
L-Glutamate <=> L-Glutamyl-tRNA(Glu). tRNA(Glu) + L-Glutamate + ATP <=> L-Glutamyl-tRNA(Glu) + Diphosphate + AMP (R05578, EC 6.1.1.17). Catalysed by glutamyl-tRNA synthetase: 23.t00028 (EHI_155570).
3-Phospho-D-glycerate <=> 3-Phosphonooxypyruvate. 3-Phospho-D-glycerate + NAD+ <=> 3-Phosphonooxypyruvate + NADH + H+ (R01513, EC 1.1.1.95). Catalysed by D-3-phosphoglycerate dehydrogenase / 2-oxoglutarate reductase: 130.t00010 (EHI_060860).
D-Fructose 6-phosphate <=> D-Fructose 1,6-bisphosphate. Diphosphate + D-Fructose 6-phosphate <=> Orthophosphate + D-Fructose 1,6-bisphosphate (R00764, EC 2.7.1.90). Catalysed by diphosphate-dependent phosphofructokinase: 91.t00031 (EHI_000730).
D-Ribose 5-phosphate <=> 5-Phospho-alpha-D-ribose 1-diphosphate. ATP + D-Ribose 5-phosphate <=> AMP + 5-Phospho-alpha-D-ribose 1-diphosphate (R01049, EC 2.7.6.1). Catalysed by ribose-phosphate pyrophosphokinase: 114.t00014 (EHI_008460), 17.t00052 (EHI_035650).
L-Serine <=> O-Acetyl-L-serine. L-Serine + Acetyl-CoA <=> O-Acetyl-L-serine + CoA (R00586, EC 2.3.1.30). Catalysed by serine O-acetyltransferase: 253.t00006 (EHI_021570), 13.t00033 (EHI_153430).
Hydrogen sulfide + O-Acetyl-L-serine <=> Acetate + L-Cysteine. O-Acetyl-L-serine + Hydrogen sulfide <=> L-Cysteine + Acetate (R00897, EC 2.5.1.47). Catalysed by cysteine synthase: 189.t00001 (EHI_024230), 89.t00017 (EHI_060340), 487.t00002 (EHI_160930).
2-Phospho-D-glycerate <=> 3-Phospho-D-glycerate (R01518, EC 5.4.2.12). Catalysed by 2,3-bisphosphoglycerate-independent phosphoglycerate mutase: 60.t00033 (EHI_050940), EHI_112990.
alpha-D-Glucose 6-phosphate <=> beta-D-Fructose 6-phosphate (R02740, EC 5.3.1.9). Catalysed by glucose-6-phosphate isomerase: 209.t00016.
Ammonia <=> L-Glutamine. ATP + L-Glutamate + Ammonia <=> ADP + Orthophosphate + L-Glutamine (R00253, EC 6.3.1.2). Catalysed by glutamine synthetase: 414.t00007 (EHI_095110).
3'-Phosphoadenylyl sulfate <=> Adenylyl sulfate. 3'-Phosphoadenylyl sulfate + H2O <=> Adenylyl sulfate + Orthophosphate (R00508, EC 3.1.3.7). Catalysed by 3'(2'), 5'-bisphosphate nucleotidase: 26.t00063 (EHI_179820), 139.t00015 (EHI_193350).
O-Succinyl-L-homoserine + Hydrogen sulfide <=> L-Homocysteine + Succinate (R01288, EC 2.5.1.48). Catalysed by cystathionine gamma-synthase: 389.t00003 (EHI_142250), 132.t00018 (EHI_144610).
D-Glucose 1-phosphate <=> UDP-glucose. UTP + D-Glucose 1-phosphate <=> Diphosphate + UDP-glucose (R00289, EC 2.7.7.9). Catalysed by UTP--glucose-1-phosphate uridylyltransferase: 106.t00014 (EHI_000440).
Ethanol <=> Acetaldehyde. Ethanol + NADP+ <=> Acetaldehyde + NADPH + H+ (R00746, EC 1.1.1.2). Catalysed by alcohol dehydrogenase (NADP+): 73.t00013 (EHI_039190), 34.t00053 (EHI_198760).
Ethanol <=> Acetaldehyde. Ethanol + NAD+ <=> Acetaldehyde + NADH + H+ (R00754, EC 1.1.1.1). Catalysed by acetaldehyde dehydrogenase / alcohol dehydrogenase: EHI_024240, 124.t00001, 22.t00022.
D-Fructose 1-phosphate <=> Glycerone phosphate. D-Fructose 1-phosphate <=> Glycerone phosphate + D-Glyceraldehyde (R02568, EC 4.1.2.13). Catalysed by fructose-bisphosphate aldolase, class II: 223.t00001.
alpha-D-Glucose <=> beta-D-Glucose (R01602, EC 5.1.3.3). Catalysed by aldose 1-epimerase: 349.t00005 (EHI_094090).
beta-D-Glucose <=> beta-D-Glucose 6-phosphate. ATP + beta-D-Glucose <=> ADP + beta-D-Glucose 6-phosphate (R01600, EC 2.7.1.1). Catalysed by hexokinase: 77.t00021 (EHI_098290), 19.t00020 (EHI_098560).
alpha-D-Glucose <=> alpha-D-Glucose 6-phosphate. ATP + alpha-D-Glucose <=> ADP + alpha-D-Glucose 6-phosphate (R01786, EC 2.7.1.1). Catalysed by hexokinase: 77.t00021, 19.t00020.
D-Glucose 1-phosphate <=> alpha-D-Glucose 6-phosphate (R00959, EC 5.4.2.2). Catalysed by phosphoglucomutase: 5.t00030 (EHI_110120), 409.t00002 (EHI_185280).
Butanal <=> Butanoyl-CoA. Butanal + CoA + NAD+ <=> Butanoyl-CoA + NADH + H+ (R01172, EC 1.2.1.10). Catalysed by acetaldehyde dehydrogenase / alcohol dehydrogenase: EHI_024240, 124.t00001, 22.t00022.
6-Hydroxyhexanoic acid <=> Adipate semialdehyde. 6-Hydroxyhexanoic acid + NADP+ <=> Adipate semialdehyde + NADPH + H+ (R05231, EC 1.1.1.2). Catalysed by alcohol dehydrogenase (NADP+): 73.t00013, 34.t00053.
D-Allose 6-phosphate <=> D-Allulose 6-phosphate (R09030, EC 5.3.1.6). Catalysed by ribose 5-phosphate isomerase B: 156.t00004.
O-Phospho-L-serine <=> 3-Phosphonooxypyruvate. O-Phospho-L-serine + 2-Oxoglutarate <=> 3-Phosphonooxypyruvate + L-Glutamate (R04173, EC 2.6.1.52). Catalysed by phosphoserine aminotransferase: 30.t00047 (EHI_026360).
Chloroacetaldehyde <=> Chloroacetic acid. Chloroacetaldehyde + NAD+ + H2O <=> Chloroacetic acid + NADH + H+ (R05286, EC 1.2.1.3). Catalysed by aldehyde dehydrogenase (NAD+): 11.t00020.
trans-3-Chloro-2-propene-1-ol <=> trans-3-Chloroallyl aldehyde. trans-3-Chloro-2-propene-1-ol + NAD+ <=> trans-3-Chloroallyl aldehyde + NADH + H+ (R05233, EC 1.1.1.1). Catalysed by acetaldehyde dehydrogenase / alcohol dehydrogenase: EHI_024240, 124.t00001, 22.t00022.
trans-3-Chloroallyl aldehyde <=> trans-3-Chloroacrylic acid. trans-3-Chloroallyl aldehyde + H2O <=> trans-3-Chloroacrylic acid + 2 H+ (R05237, EC 1.2.1.3). Catalysed by aldehyde dehydrogenase (NAD+): 11.t00020.
cis-3-Chloro-2-propene-1-ol <=> cis-3-Chloroallyl aldehyde. cis-3-Chloro-2-propene-1-ol + NAD+ <=> cis-3-Chloroallyl aldehyde + NADH + H+ (R05234, EC 1.1.1.1). Catalysed by acetaldehyde dehydrogenase / alcohol dehydrogenase: EHI_024240, 124.t00001, 22.t00022.
cis-3-Chloroallyl aldehyde <=> cis-3-Chloroacrylic acid. cis-3-Chloroallyl aldehyde + H2O <=> cis-3-Chloroacrylic acid + 2 H+ (R05238, EC 1.2.1.3). Catalysed by aldehyde dehydrogenase (NAD+): 11.t00020.
1-Hydroxymethylnaphthalene <=> 1-Naphthaldehyde. 1-Hydroxymethylnaphthalene + NAD+ <=> 1-Naphthaldehyde + NADH + H+ (R06917, EC 1.1.1.1). Catalysed by acetaldehyde dehydrogenase / alcohol dehydrogenase: EHI_024240, 124.t00001, 22.t00022.
(2-Naphthyl)methanol <=> 2-Naphthaldehyde. (2-Naphthyl)methanol + NAD+ <=> 2-Naphthaldehyde + NADH + H+ (R06927, EC 1.1.1.1). Catalysed by acetaldehyde dehydrogenase / alcohol dehydrogenase: EHI_024240, 124.t00001, 22.t00022.

Name of this pathway: Microbial metabolism in diverse environments - Entamoeba histolytica
KEGG pathway ehi01120
Class: Pathway map
